Organism: Escherichia coli (strain B / REL606)
Category: Metabolite Pathway / Metabolic

Summary
Phospholipids are membrane components in E. coli. The major phospholipids of E. coli are phosphatidylethanolamine, phosphatidylglycerol, and cardiolipin. All phospholipids contain sn-glycerol-3-phosphate esterified with fatty acids at the sn-1 and sn-2 positions. The reaction starts from a glycerone phosphate (dihydroxyacetone phosphate) produced in glycolysis. The glycerone phosphate is transformed into an sn-glycerol 3-phosphate (glycerol 3 phosphate) by NADPH-driven glycerol-3-phosphate dehydrogenase. sn-Glycerol 3-phosphate is transformed to a 1-acyl-sn-glycerol 3-phosphate (lysophosphatidic acid). This can be achieved by an sn-glycerol-3-phosphate acyltransferase that interacts either with a long-chain acyl-CoA or with an acyl-[acp]. The 1-acyl-sn-glycerol 3-phosphate is transformed into a 1,2-diacyl-sn-glycerol 3-phosphate (phosphatidic acid) through a 1-acylglycerol-3-phosphate O-acyltransferase. This compound is then converted into a CPD-diacylglycerol through a CTP phosphatidate cytididyltransferase. CPD-diacylglycerol can be transformed either into an L-1-phosphatidylserine or an L-1-phosphatidylglycerol-phosphate through a phosphatidylserine synthase or a phosphatidylglycerophosphate synthase, respectively. The L-1-phosphatidylserine transforms into L-1-phosphatidylethanolamine through a phosphatidylserine decarboxylase. On the other hand, L-1-phosphatidylglycerol-phosphate gets transformed into an L-1-phosphatidyl-glycerol through a phosphatidylglycerophosphatase. These 2 products combine to produce a cardiolipin and an ethanolamine. The L-1 phosphatidyl-glycerol can also interact with cardiolipin synthase resulting in a glycerol and a cardiolipin.

References
PMID 8041620, PMID 9278503, PMID 16738553, PMID 10074094, PMID 6251087, PMID 6997313, PMID 1557036, PMID 2995358, PMID 2002065, PMID 9205837, PMID 3042771, PMID 7610040, PMID 3003065, PMID 8195097, PMID 9097040, PMID 2846511, PMID 8940025

Pathway: Phospholipid Biosynthesis CL(14:0/16:0/14:0/14:0) (SMP0593047)